De Novo Triacylglycerol Biosynthesis TG(24:0/18:3(6Z,9Z,12Z)/20:1(11Z)) (SMP0020413, PW021288)

Organism: Homo sapiens
Category: Metabolic

Description
A triglyceride (TG, triacylglycerol, TAG, or triacylglyceride) is an ester derived from glycerol and three fatty acids. Triglycerides are the main constituents of body fat in humans and other animals, as well as vegetable fat. They are also present in the blood to enable the bidirectional transference of adipose fat and blood glucose from the liver, and are a major component of human skin oils. (Wikipedia) De novo biosynthesis of triglycerides is also known as the phosphatidic acid pathway, and it is mainly associated with the liver and adipose tissue. All membrane-localized enzymes are coloured dark green in the image. First, dihydroxyacetone phosphate (or glycerone phosphate) from glycolysis is used by the cytosolic enzyme glycerol-3-phosphate dehydrogenase [NAD(+)] to synthesize sn-glycerol 3-phosphate. Second, the mitochondrial outer membrane enzyme glycerol-3-phosphate acyltransferase esterifies an acyl-group to the sn-1 position of sn-glycerol 3-phosphate to form 1-acyl-sn-glycerol 3-phosphate (lysophosphatidic acid or LPA). The next three steps are localized to the endoplasmic reticulum membrane. The enzyme 1-acyl-sn-glycerol-3-phosphate acyltransferase converts LPA into phosphatidic acid (1,2-diacyl-sn-glycerol 3-phosphate) by esterifying an acyl-group to the sn-2 position of the glycerol backbone. Next, magnesium-dependent phosphatidate phosphatase catalyzes the conversion of phosphatidic acid into diacylglycerol. Last, the enzyme diacylglycerol O-acyltransferase synthesizes triacylglycerol from diacylglycerol and a fatty acyl-CoA.

Reactions and transport
1. NADH + Dihydroxyacetone phosphate + Hydrogen Ion => NAD + Glycerol 3-phosphate; catalysed by Glycerol-3-phosphate dehydrogenase [NAD(+)], cytoplasmic (GPD1)
2. Tetracosanoyl-CoA + Glycerol 3-phosphate => Coenzyme A + LPA(24:0/0:0); catalysed by Glycerol-3-phosphate acyltransferase 1, mitochondrial (GPAM)
3. LPA(24:0/0:0) + gamma-Linolenoyl-CoA => Coenzyme A + PA(24:0/18:3(6Z,9Z,12Z)); catalysed by 1-acyl-sn-glycerol-3-phosphate acyltransferase alpha (AGPAT1)
4. Water + PA(24:0/18:3(6Z,9Z,12Z)) => DG(24:0/18:3(6Z,9Z,12Z)/0:0) + Phosphate; catalysed by Phosphatidate phosphatase LPIN1 (LPIN1)
5. DG(24:0/18:3(6Z,9Z,12Z)/0:0) + Gondoyl-CoA => Coenzyme A + TG(24:0/18:3(6Z,9Z,12Z)/20:1(11Z)); catalysed by Diacylglycerol O-acyltransferase 1 (DGAT1)

Linked pathways
Glycolysis via Dihydroxyacetone phosphate

Proteins
Glycerol-3-phosphate acyltransferase 1, mitochondrial (GPAM, Q9HCL2); Glycerol-3-phosphate dehydrogenase [NAD(+)], cytoplasmic (GPD1, P21695); 1-acyl-sn-glycerol-3-phosphate acyltransferase alpha (AGPAT1, Q99943); Diacylglycerol O-acyltransferase 1 (DGAT1, O75907); Phosphatidate phosphatase LPIN1 (LPIN1, Q14693)

Metabolites
Coenzyme A; DG(24:0/18:3(6Z,9Z,12Z)/0:0); Dihydroxyacetone phosphate; Glycerol 3-phosphate; Gondoyl-CoA; Hydrogen Ion; LPA(24:0/0:0); NAD; NADH; PA(24:0/18:3(6Z,9Z,12Z)); Phosphate; TG(24:0/18:3(6Z,9Z,12Z)/20:1(11Z)); Tetracosanoyl-CoA; Water; gamma-Linolenoyl-CoA

References
PMID 18238778, PMID 21873652, PMID 16214399, PMID 8944226, PMID 24549054, PMID 7772607, PMID 14702039, PMID 17974005